Pathway: Tyrosine metabolism - Klebsiella sp. LTGPAF-6F
KEGG pathway kll00350
Organism: Klebsiella sp. LTGPAF-6F (Prokaryotes > Bacteria > Enterobacteria > Klebsiella)
The steps and any description are KEGG's general ones. This genome's genes are matched to them by orthology.
Class: Metabolism > Amino acid metabolism

[Homoprotocatechuate degradation, homoprotocatechuate => 2-oxohept-3-enedioate (module M00533, complete in this genome)]
Step 1: 3,4-Dihydroxyphenylacetate <=> 2-Hydroxy-5-carboxymethylmuconate semialdehyde. 3,4-Dihydroxyphenylacetate + Oxygen <=> 2-Hydroxy-5-carboxymethylmuconate semialdehyde (R03303, EC 1.13.11.15). Catalysed by 3,4-dihydroxyphenylacetate 2,3-dioxygenase: BJF97_04320.
Step 2: 2-Hydroxy-5-carboxymethylmuconate semialdehyde <=> 5-Carboxymethyl-2-hydroxymuconate. 2-Hydroxy-5-carboxymethylmuconate semialdehyde + NAD+ + H2O <=> 5-Carboxymethyl-2-hydroxymuconate + NADH + H+ (R04418, EC 1.2.1.60). Catalysed by 5-carboxymethyl-2-hydroxymuconic-semialdehyde dehydrogenase: BJF97_04325.
Step 3: 5-Carboxymethyl-2-hydroxymuconate <=> 5-Carboxy-2-oxohept-3-enedioate (R04379, EC 5.3.3.10). Catalysed by 5-carboxymethyl-2-hydroxymuconate isomerase: BJF97_04315.
Step 4: 5-Carboxy-2-oxohept-3-enedioate => 2-Hydroxyhepta-2,4-dienedioate. 5-Carboxy-2-oxohept-3-enedioate <=> 2-Hydroxyhepta-2,4-dienedioate + CO2 (R04380, EC 4.1.1.68). Catalysed by 5-oxopent-3-ene-1,2,5-tricarboxylate decarboxylase / 2-hydroxyhepta-2,4-diene-1,7-dioate isomerase: BJF97_04330, BJF97_04335.
Step 5: 2-Hydroxyhepta-2,4-dienedioate <=> 2-Oxohept-3-enedioate. 2-Oxohept-3-enedioate <=> 2-Hydroxyhepta-2,4-dienedioate (R04134, EC 5.3.3.-). Catalysed by 5-oxopent-3-ene-1,2,5-tricarboxylate decarboxylase / 2-hydroxyhepta-2,4-diene-1,7-dioate isomerase: BJF97_04330, BJF97_04335.

[Further reactions]
* L-Tyrosine <=> 3-(4-Hydroxyphenyl)pyruvate. L-Tyrosine + 2-Oxoglutarate <=> 3-(4-Hydroxyphenyl)pyruvate + L-Glutamate (R00734, EC 2.6.1.1, 2.6.1.57, 2.6.1.9). Catalysed by aspartate aminotransferase: BJF97_07620, BJF97_10715, BJF97_13020; aspartate aminotransferase: BJF97_10435; histidinol-phosphate aminotransferase: BJF97_19275; aromatic-amino-acid transaminase: BJF97_01700.
* 4-Maleylacetoacetate <=> 4-Fumarylacetoacetate (R03181, EC 5.2.1.2). Catalysed by maleylacetoacetate isomerase: BJF97_19865.
* 3,4-Dihydroxyphenylacetaldehyde => 3,4-Dihydroxyphenylacetate. 3,4-Dihydroxyphenylacetaldehyde + NAD+ + H2O <=> 3,4-Dihydroxyphenylacetate + NADH + H+ (R03300, EC 1.2.1.39). Catalysed by phenylacetaldehyde dehydrogenase: BJF97_13425.
* 3,4-Dihydroxyphenylacetate => Homovanillate. S-Adenosyl-L-methionine + 3,4-Dihydroxyphenylacetate <=> S-Adenosyl-L-homocysteine + Homovanillate (R03304, EC 2.1.1.6). Catalysed by catechol O-methyltransferase: BJF97_13715.
* Tyramine => 4-Hydroxyphenylacetaldehyde. Tyramine + H2O + Oxygen <=> 4-Hydroxyphenylacetaldehyde + Ammonia + Hydrogen peroxide (R02382, EC 1.4.3.21). Catalysed by primary-amine oxidase: tynA (BJF97_13625).
* 4-Hydroxyphenylacetaldehyde <=> 4-Hydroxyphenylacetate. 4-Hydroxyphenylacetaldehyde + NAD+ + H2O <=> 4-Hydroxyphenylacetate + NADH + H+ (R02695, EC 1.2.1.39). Catalysed by phenylacetaldehyde dehydrogenase: BJF97_13425.
* 2,5-Dihydroxybenzoate => Maleylpyruvate. 2,5-Dihydroxybenzoate + Oxygen <=> Maleylpyruvate (R02656, EC 1.13.11.4). Catalysed by gentisate 1,2-dioxygenase: BJF97_19875.
* 3-Fumarylpyruvate => Pyruvate + Fumarate. 3-Fumarylpyruvate + H2O <=> Fumarate + Pyruvate (R01085, EC 3.7.1.20). Catalysed by fumarylpyruvate hydrolase: BJF97_19870.
* 4-Hydroxyphenylacetate => 3,4-Dihydroxyphenylacetate. 4-Hydroxyphenylacetate + Oxygen + NADH + H+ <=> 3,4-Dihydroxyphenylacetate + NAD+ + H2O (R02698, EC 1.14.14.9). Catalysed by 4-hydroxyphenylacetate 3-monooxygenase: BJF97_04290; flavin reductase (NADH): BJF97_04285.
* 2-Hydroxyhepta-2,4-dienedioate => 2,4-Dihydroxyhept-2-enedioate. 2-Hydroxyhepta-2,4-dienedioate + H2O <=> 2,4-Dihydroxyhept-2-enedioate (R06897, EC 4.2.1.-). Catalysed by 2-oxo-hept-3-ene-1,7-dioate hydratase: BJF97_04310.
* 2,4-Dihydroxyhept-2-enedioate => Succinate semialdehyde. Succinate semialdehyde + Pyruvate <=> 2,4-Dihydroxyhept-2-enedioate (R01647, EC 4.1.2.52). Catalysed by 4-hydroxy-2-oxoheptanedioate aldolase: BJF97_04305.
* Succinate semialdehyde => Succinate. Succinate semialdehyde + NAD+ + H2O <=> Succinate + NADH + H+ (R00713, EC 1.2.1.16). Catalysed by succinate-semialdehyde dehydrogenase / glutarate-semialdehyde dehydrogenase: BJF97_04245, BJF97_06140.
* Succinate semialdehyde => Succinate. Succinate semialdehyde + NADP+ + H2O <=> Succinate + NADPH + H+ (R00714, EC 1.2.1.16, 1.2.1.79). Catalysed by succinate-semialdehyde dehydrogenase / glutarate-semialdehyde dehydrogenase: BJF97_04245, BJF97_06140.
* 2-Oxohept-3-enedioate => 2,4-Dihydroxyhept-2-enedioate. 2-Oxohept-3-enedioate + H2O <=> 2,4-Dihydroxyhept-2-enedioate (R04132, EC 4.2.1.-). Catalysed by 2-oxo-hept-3-ene-1,7-dioate hydratase: BJF97_04310.
* Dopamine => 3,4-Dihydroxyphenylacetaldehyde. Dopamine + H2O + Oxygen <=> 3,4-Dihydroxyphenylacetaldehyde + Ammonia + Hydrogen peroxide (R04300, EC 1.4.3.21). Catalysed by primary-amine oxidase: tynA.
* Dopamine => 3-Methoxytyramine. S-Adenosyl-L-methionine + Dopamine <=> S-Adenosyl-L-homocysteine + 3-Methoxytyramine (R04301, EC 2.1.1.6). Catalysed by catechol O-methyltransferase: BJF97_13715.
* 3,4-Dihydroxymandelate <=> 3-Methoxy-4-hydroxymandelate. S-Adenosyl-L-methionine + 3,4-Dihydroxymandelate <=> S-Adenosyl-L-homocysteine + 3-Methoxy-4-hydroxymandelate (R04887, EC 2.1.1.6). Catalysed by catechol O-methyltransferase: BJF97_13715.
* L-Noradrenaline => L-Normetanephrine. S-Adenosyl-L-methionine + L-Noradrenaline <=> S-Adenosyl-L-homocysteine + L-Normetanephrine (R02534, EC 2.1.1.6). Catalysed by catechol O-methyltransferase: BJF97_13715.
* L-Adrenaline => L-Metanephrine. S-Adenosyl-L-methionine + L-Adrenaline <=> S-Adenosyl-L-homocysteine + L-Metanephrine (R02920, EC 2.1.1.6). Catalysed by catechol O-methyltransferase: BJF97_13715.
* 3-Hydroxyphenylacetate => 3,4-Dihydroxyphenylacetate. 3-Hydroxyphenylacetate + Oxygen + NADH + H+ <=> 3,4-Dihydroxyphenylacetate + NAD+ + H2O (R03299, EC 1.14.14.9). Catalysed by 4-hydroxyphenylacetate 3-monooxygenase: BJF97_04290; flavin reductase (NADH): BJF97_04285.
* (R)-3-(4-Hydroxyphenyl)lactate <=> 3-(4-Hydroxyphenyl)pyruvate. (R)-3-(4-Hydroxyphenyl)lactate + NAD+ <=> 3-(4-Hydroxyphenyl)pyruvate + NADH + H+ (R03337, EC 1.1.1.237). Catalysed by hydroxycarboxylate dehydrogenase B: BJF97_16700.
* (R)-3-(4-Hydroxyphenyl)lactate <=> 3-(4-Hydroxyphenyl)pyruvate. (R)-3-(4-Hydroxyphenyl)lactate + NADP+ <=> 3-(4-Hydroxyphenyl)pyruvate + NADPH + H+ (R03339, EC 1.1.1.237). Catalysed by hydroxycarboxylate dehydrogenase B: BJF97_16700.
* 3,4-Dihydroxyphenylethyleneglycol <=> 3,4-Dihydroxymandelaldehyde. 3,4-Dihydroxyphenylethyleneglycol + NAD+ <=> 3,4-Dihydroxymandelaldehyde + NADH + H+ (R04880, EC 1.1.1.1). Catalysed by S-(hydroxymethyl)glutathione dehydrogenase / alcohol dehydrogenase: BJF97_13800, BJF97_30515; acetaldehyde dehydrogenase / alcohol dehydrogenase: BJF97_17185; alcohol dehydrogenase, propanol-preferring: BJF97_14325; alcohol dehydrogenase: BJF97_00445, BJF97_30560.
* 3,4-Dihydroxyphenylethyleneglycol => 3-Methoxy-4-hydroxyphenylethyleneglycol. S-Adenosyl-L-methionine + 3,4-Dihydroxyphenylethyleneglycol <=> S-Adenosyl-L-homocysteine + 3-Methoxy-4-hydroxyphenylethyleneglycol (R04881, EC 2.1.1.6). Catalysed by catechol O-methyltransferase: BJF97_13715.

[Modules complete in this genome]
* Homoprotocatechuate degradation, homoprotocatechuate => 2-oxohept-3-enedioate (M00533)
